Alanine, aspartate and glutamate metabolism in Streptococcus pneumoniae AP200
Subsystem of 574093.3 (emmamglass/PATHGENN), a genome-scale metabolic model of Streptococcus pneumoniae AP200. It holds 15 reactions and 20 genes.
The model file names no subsystems; reactions are grouped by the subsystem or pathway that their identifiers have in BiGG, VMH, KEGG or MetaCyc, so a group may be only a fragment of its pathway.
Gene identifiers with a prefix, such as sni:INV104_08140, appear to be sequence matches in KEGG and can belong to other species.

1. L-Alanine:NAD+ oxidoreductase (deaminating) (rxn00278_c), EC 1.4.1.1
   H2O + NAD + L-Alanine <-> NADH + NH3 + Pyruvate + H+  (cytosol)
   Genes: sni:INV104_08140 or spw:SPCG_0928

2. ALT (rxn38029_c), EC 2.6.1.2
   2-Oxoglutarate + L-Alanine <-> Pyruvate + L-Glutamate  (cytosol)
   Genes: snp:SPAP_2006

3. Glucosamine--Fructose-6-Phosphate Aminotransferase (Isomerizing) (rxn32371_c), EC 2.6.1.16
   D-fructose-6-phosphate + L-Glutamine <-> D-Glucosamine phosphate + L-Glutamate  (cytosol)
   Genes: snp:SPAP_0315 or lfb:C1X05_09295

4. Glutamate Dehydrogenase 2 (rxn27887_c), EC 1.4.1.3, 1.4.1.4
   H2O + NADP + L-Glutamate <-> NADPH + NH3 + 2-Oxoglutarate + H+  (cytosol)
   Genes: spn:SP_1306 or poc:NCTC13071_01678

5. GOGAT (rxn27889_c), EC 1.4.1.13
   NADP + 2 L-Glutamate <-> NADPH + 2-Oxoglutarate + L-Glutamine + H+  (cytosol)
   Genes: poc:NCTC13071_01678

6. GLUN (rxn30680_c), EC 3.5.1.2, 3.5.1.38, 6.3.5.4
   H2O + L-Glutamine -> NH3 + L-Glutamate  (cytosol)
   Genes: haxi:HAALTHF_04080n or spn:SP_1275 or spn:SP_1276

7. Glutamate-Ammonia Ligase (rxn19836_c), EC 6.3.1.2
   ATP + NH3 + L-Glutamate -> ADP + Phosphate + L-Glutamine + H+  (cytosol)
   Genes: snv:SPNINV200_04450

8. AS (rxn38046_c), EC 6.3.5.4
   H2O + ATP + L-Aspartate + L-Glutamine -> PPi + AMP + L-Glutamate + 2 H+ + L-Asparagine  (cytosol)
   Genes: spw:SPCG_0140

9. L-Asparagine:2-oxo-acid aminotransferase (rxn05984_c), EC 2.6.1.14
   L-Asparagine + 2-Oxo acid <-> 2-Oxosuccinamate + L-Amino acid  (cytosol)
   Genes: spd:SPD_1373

10. ASNN (rxn30618_c), EC 3.5.1.1, 3.5.1.38
   H2O + L-Asparagine -> NH3 + L-Aspartate  (cytosol)
   Genes: spx:SPG_1900 or lec:LGMK_02530

11. L-Aspartate ammonia-lyase (rxn00347_c), EC 3.5.1.38, 4.3.1.1
   L-Aspartate <-> NH3 + Fumarate  (cytosol)
   Genes: nev:NTE_00759

12. 2-(Nomega-L-arginino)succinate arginine-lyase (fumarate-forming) (rxn27716_c), EC 4.3.2.1
   L-Argininosuccinate <-> L-Arginine + Fumarate  (cytosol)
   Genes: dav:DESACE_00540 or snp:SPAP_0157

13. ARGSS (rxn27717_c), EC 6.3.4.5
   ATP + L-Aspartate + Citrulline -> PPi + AMP + 2 H+ + L-Argininosuccinate  (cytosol)
   Genes: snp:SPAP_0156

14. L-Aspartate:ammonia ligase (AMP-forming) (rxn00340_c), EC 6.3.1.1, 6.3.5.4
   ATP + NH3 + L-Aspartate -> PPi + AMP + 2 H+ + L-Asparagine  (cytosol)
   Genes: spn:SP_1970

15. (S)-1-Pyrroline-5-Carboxylate:Nad+ Oxidoreductase (rxn00503_c), EC 1.5.1.12
   1-Pyrroline-5-carboxylate + 2 H2O + NAD -> NADH + L-Glutamate + H+  (cytosol)